sucrose biosynthesis I (from photosynthesis) in an organism or community that the file does not name
Subsystem of output_orthofinder_from_IAI1 (PaulineGHG/aucomana), a genome-scale metabolic model of an organism or community that the file does not name. It holds 5 reactions and 8 genes.

1. fructose-bisphosphate aldolase class I
   β-D-fructose 1,6-bisphosphate <=> glycerone phosphate + D-glyceraldehyde 3-phosphate  (cytosol)
   Genes: (UTI89_C2371) or (UTI89_C3308)

2. glyceraldehyde-3-phosphate dehydrogenase C
   D-glyceraldehyde 3-phosphate + phosphate + NAD+ <=> H+ + 3-phospho-D-glyceroyl phosphate + NADH  (cytosol)
   Genes: (UTI89_C1975) or (UTI89_C1638)

3. phosphoglycerate kinase
   3-phospho-D-glycerate + ATP <=> 3-phospho-D-glyceroyl phosphate + ADP  (cytosol)
   Genes: UTI89_C3309

4. fructose-1,6-bisphosphatase I
   β-D-fructose 1,6-bisphosphate + H2O => phosphate + β-D-fructofuranose 6-phosphate  (cytosol)
   Genes: (UTI89_C4836) or (UTI89_C4509)

5. glucosephosphate isomerase
   D-glucopyranose 6-phosphate <=> β-D-fructofuranose 6-phosphate  (cytosol)
   Genes: UTI89_C4593

Genes: UTI89_C2371, UTI89_C3308, UTI89_C4836, UTI89_C4509, UTI89_C1975, UTI89_C1638, UTI89_C4593, UTI89_C3309